AGORA2 Aeromonas dhakensis 173: Plant polysaccharide degradation
Organism: Aeromonas dhakensis 173
5 reactions and 4 genes.

1. UDP-apiose:apigenin 7-O-beta-D-glucoside 2-O-beta-D-apiofuranosyltransferase
   Apigenin 7-O-beta-D-glucoside + UDP-apiose <=> Apigenin 7-O-[beta-D-apiosyl-(1->2)-beta-D-glucoside] + proton + UDP  (cytosol)
   Genes: F879_RS0114045

2. a-galactosidase (melibiose), EC 3.2.1.22
   Water + Melibiose => D-Galactose + D-glucose  (cytosol)
   Genes: F879_RS0113315 or WP_017779975.1

3. a-galactosidase (stachyose), EC 3.2.1.22
   Water + Stachyose <=> D-Galactose + Raffinose  (cytosol)
   Genes: WP_017779975.1 or F879_RS0113315

4. Raffinose galactohydrolase, EC 3.2.1.22
   Water + Raffinose => D-Galactose + Sucrose  (cytosol)
   Genes: F879_RS0113315 or WP_017779975.1

5. Vicianin hydrolase
   Benzaldehyde cyanohydrin + Vicianose <=> Water + (R)-Vicianin  (cytosol)
   Genes: F879_RS0118305